# Biotin metabolism - Streptomyces sp. RPA4-2
KEGG pathway srpz00780
Organism: Streptomyces sp. RPA4-2 (Prokaryotes > Bacteria > Actinomycetota > Streptomyces)
Derived from the reference map by orthology, which does not show that the pathway is active here.
Class: Metabolism > Metabolism of cofactors and vitamins

Biotin biosynthesis, pimeloyl-ACP/CoA => biotin (module M00123, complete in this genome)
1) Pimeloyl-[acyl-carrier protein] => 8-Amino-7-oxononanoate. Pimeloyl-[acyl-carrier protein] + L-Alanine <=> 8-Amino-7-oxononanoate + Acyl-carrier protein + CO2 (R10124, EC 2.3.1.47). Catalysed by 8-amino-7-oxononanoate synthase: HEP85_07015, HEP85_19970.
2) New starting compound: Pimeloyl-CoA => 8-Amino-7-oxononanoate. Pimeloyl-CoA + L-Alanine <=> 8-Amino-7-oxononanoate + CoA + CO2 (R03210, EC 2.3.1.47). Catalysed by 8-amino-7-oxononanoate synthase: HEP85_07015, HEP85_19970.
3) 8-Amino-7-oxononanoate => 7,8-Diaminononanoate. S-Adenosyl-L-methionine + 8-Amino-7-oxononanoate <=> S-Adenosyl-4-methylthio-2-oxobutanoate + 7,8-Diaminononanoate (R03231, EC 2.6.1.62). Catalysed by adenosylmethionine---8-amino-7-oxononanoate aminotransferase: HEP85_07025.
4) 7,8-Diaminononanoate => Dethiobiotin. ATP + 7,8-Diaminononanoate + CO2 <=> ADP + Orthophosphate + Dethiobiotin (R03182, EC 6.3.3.3). Catalysed by dethiobiotin synthetase: bioD (HEP85_07030).
5) Dethiobiotin => Biotin. Dethiobiotin + Sulfur donor + 2 S-Adenosyl-L-methionine + 2 e- + 2 H+ <=> Biotin + 2 L-Methionine + 2 5'-Deoxyadenosine (R01078, EC 2.8.1.6). Catalysed by biotin synthase: bioB (HEP85_07020).

Pimeloyl-ACP biosynthesis, BioC-BioH pathway, malonyl-ACP => pimeloyl-ACP (module M00572, partly present)
1) Malonyl-[acyl-carrier protein] => Malonyl-[acp] methyl ester. Reaction R09543. No gene is listed for this step.
2) Malonyl-[acp] methyl ester => 3-Ketoglutaryl-[acp] methyl ester. Malonyl-[acp] methyl ester + Malonyl-[acyl-carrier protein] <=> 3-Ketoglutaryl-[acp] methyl ester + CO2 + Acyl-carrier protein (R10115, EC 2.3.1.179). Catalysed by 3-oxoacyl-[acyl-carrier-protein] synthase II: HEP85_01315, HEP85_01330, fabF (HEP85_13400), HEP85_27065, HEP85_43840.
3) 3-Ketoglutaryl-[acp] methyl ester => 3-Hydroxyglutaryl-[acp] methyl ester. 3-Ketoglutaryl-[acp] methyl ester + NADPH + H+ <=> 3-Hydroxyglutaryl-[acp] methyl ester + NADP+ (R10116, EC 1.1.1.100). Catalysed by 3-oxoacyl-[acyl-carrier protein] reductase: HEP85_01340, HEP85_01885, HEP85_03030, fabG (HEP85_07415), fabG (HEP85_10025), HEP85_10155, HEP85_18050, HEP85_29255, HEP85_42440, HEP85_42750, HEP85_42895.
4) 3-Hydroxyglutaryl-[acp] methyl ester => Enoylglutaryl-[acp] methyl ester. 3-Hydroxyglutaryl-[acp] methyl ester <=> Enoylglutaryl-[acp] methyl ester + H2O (R10117, EC 4.2.1.59). Catalysed by 3-hydroxyacyl-[acyl-carrier-protein] dehydratase: HEP85_01325, HEP85_01335.
5) Enoylglutaryl-[acp] methyl ester => Glutaryl-[acp] methyl ester. Reaction R10118. No gene is listed for this step.
6) Glutaryl-[acp] methyl ester => 3-Ketopimeloyl-[acp] methyl ester. Glutaryl-[acp] methyl ester + Malonyl-[acyl-carrier protein] <=> 3-Ketopimeloyl-[acp] methyl ester + CO2 + Acyl-carrier protein (R10119, EC 2.3.1.179). Catalysed by 3-oxoacyl-[acyl-carrier-protein] synthase II: HEP85_01315, HEP85_01330, fabF, HEP85_27065, HEP85_43840.
7) 3-Ketopimeloyl-[acp] methyl ester => 3-Hydroxypimeloyl-[acp] methyl ester. 3-Ketopimeloyl-[acp] methyl ester + NADPH + H+ <=> 3-Hydroxypimeloyl-[acp] methyl ester + NADP+ (R10120, EC 1.1.1.100). Catalysed by 3-oxoacyl-[acyl-carrier protein] reductase: HEP85_01340, HEP85_01885, HEP85_03030, fabG, HEP85_10155, HEP85_18050, HEP85_29255, HEP85_42440, HEP85_42750, HEP85_42895.
8) 3-Hydroxypimeloyl-[acp] methyl ester => Enoylpimeloyl-[acp] methyl ester. 3-Hydroxypimeloyl-[acp] methyl ester <=> Enoylpimeloyl-[acp] methyl ester + H2O (R10121, EC 4.2.1.59). Catalysed by 3-hydroxyacyl-[acyl-carrier-protein] dehydratase: HEP85_01325, HEP85_01335.
9) Enoylpimeloyl-[acp] methyl ester => Pimeloyl-[acyl-carrier protein] methyl ester. Reaction R10122. No gene is listed for this step.
10) Pimeloyl-[acyl-carrier protein] methyl ester => Pimeloyl-[acyl-carrier protein]. Reaction R09725. No gene is listed for this step.

Further reactions
  8-Amino-7-(carboxyamino)nonanoate => Dethiobiotin. 8-Amino-7-(carboxyamino)nonanoate + ATP <=> Dethiobiotin + ADP + Orthophosphate (R12934, EC 6.3.3.3). Catalysed by dethiobiotin synthetase: bioD.
  Biotin => Biotinyl-5'-AMP. ATP + Biotin <=> Diphosphate + Biotinyl-5'-AMP (R01074, EC 6.3.4.15). Catalysed by BirA family transcriptional regulator, biotin operon repressor / biotin---[acetyl-CoA-carboxylase] ligase: HEP85_25175.
  Biotinyl-5'-AMP => Holo-[carboxylase]. Biotinyl-5'-AMP + Apo-[carboxylase] <=> AMP + Holo-[carboxylase] (R05145, EC 6.3.4.15). Catalysed by BirA family transcriptional regulator, biotin operon repressor / biotin---[acetyl-CoA-carboxylase] ligase: HEP85_25175.

Modules complete in this genome
  Biotin biosynthesis, pimeloyl-ACP/CoA => biotin (M00123)
